Heavy Metal Tolerance in an organism or community that the file does not name
Subsystem of SRR9205623.asm1 (Gibbons-Lab/2021_microbiome_course_data), a genome-scale metabolic model of an organism or community that the file does not name. It holds 4 reactions and 2 genes.
The model file names no subsystems; reactions are grouped by the subsystem or pathway that their identifiers have in BiGG, VMH, KEGG or MetaCyc, so a group may be only a fragment of its pathway.

1. Cadmium  Cd2  transport out via proton antiport  cytosolexternal (CD2t5)
   Cadmium [cytosol] + H+ [periplasm] -> Cadmium [extracellular space] + H+ [cytosol]
   Genes: k141_46_54

2. Cadmium  Cd2  transport out via proton antiport  periplasmexternal (CD2t6)
   Cadmium [periplasm] + H+ [periplasm] -> Cadmium [extracellular space] + H+ [cytosol]
   Genes: k141_46_54

3. Zinc  Zn2  transport out via proton antiport  cytosolexternal (ZN2t5)
   H+ [periplasm] + Zinc [cytosol] -> H+ [cytosol] + Zinc [extracellular space]
   Genes: k141_24_12 or k141_46_54

4. Zinc  Zn2  transport out via proton antiport  periplasmexternal (ZN2t6)
   H+ [periplasm] + Zinc [periplasm] -> H+ [cytosol] + Zinc [extracellular space]
   Genes: k141_24_12 or k141_46_54